Prevotella_stercorea_DSM_18206 (opencobra/cobratoolbox): Reactions with no subsystem
Organism: Leyella stercorea DSM 18206
1 reaction.

reaction | equation | compartment | EC | gene rule | PMID
biomass337 | 35.5403 H2O + 0.21909 L-glutamate(1-) + 0.0030965 acyl carrier protein + 0.0030965 CoA + 0.0030965 NADP+ + 40.1102 ATP + 0.13541 GTP + 0.21909 L-glutamine + 0.0030965 Adenosylcobalamin + 0.20083 L-aspartate(1-) + 0.0030965 10-Formyltetrahydrofolate + 0.0030965 5,6,7,8-Tetrahydrofolate + 0.42793 L-alanine + 0.50987 Glycine + 0.079264 L-histidine + 0.37539 L-leucine + 0.21107 L-threonine + 0.0030965 2-Demethylmenaquinone 8 + 0.0030965 S-Adenosyl-L-methionine + 0.0030965 Menaquinone 8 + 0.076146 L-cysteine + 0.2467 L-argininium(1+) + 0.20083 L-asparagine + 0.0030965 calcium(2+) + 0.0030965 Mn2+ + 0.0030965 Zinc + 0.010648 Phosphatidylglycerol (dioctadecanoyl, n-C18:0) + 0.010648 cardiolipin (tetraoctadecanoyl, n-C18:0) + 0.010648 Phosphatidylglycerol (14-methyl-hexadecanoyl, anteiso-C17) + 0.010648 cardiolipin (14-methyl-hexadecanoyl, anteiso-C17) + 0.010648 Phosphatidylglycerol (15-methyl-hexadecanoyl, iso-C17) + 0.010648 cardiolipin (15-methyl-hexadecanoyl, iso-C17) + 0.084104 CTP + 0.0030965 Co2+ + 0.090832 UTP + 0.17946 L-serine + 0.0030965 Ubiquinone-8 + 0.0030965 Cu2+ + 0.28544 L-lysinium(1+) + 0.0030965 NAD+ + 0.0030965 Fe2+ + 0.0030965 Fe3+ + 0.0030965 FAD + 0.016343 dTTP + 0.016343 dATP + 0.1278 L-methionine + 0.15452 L-phenylalanine + 0.18435 L-proline + 0.12068 L-tyrosine + 0.0030965 Reduced glutathione + 0.0030965 Protoheme + 0.025011 core oligosaccharide lipid A + 0.2418 L-isoleucine + 0.025011 Undecaprenyl diphosphate + 0.0030965 potassium + 0.0030965 5-Methyltetrahydrofolate + 0.0030965 magnesium + 0.0030965 Putrescine + 0.015699 dGTP + 0.015699 dCTP + 0.025011 Peptidoglycan polymer (n subunits) + 0.0030965 Pyridoxal 5'-phosphate + 0.010648 phosphatidylethanolamine (dioctadecanoyl, n-C18:0) + 0.010648 Phosphatidylethanolamine (14-methyl-hexadecanoyl, anteiso-C17) + 0.010648 Phosphatidylethanolamine (15-methyl-hexadecanoyl, iso-C17) + 0.0030965 Riboflavin + 0.0030965 Siroheme + 0.0030965 sulfate + 0.0030965 Spermidine + 0.0030965 Thiamine diphosphate + 0.047202 L-tryptophan + 0.35223 L-valine + DNA replication + Protein biosynthesis + 0.0030965 Chloride + RNA transcription -> 40 H+ + 39.9969 phosphate + 0.4846 Diphosphate + 40 ADP + 0.0030965 apoprotein + 0.0030965 Cobinamide + Produced biomass + 0.0030965 5,6-Dimethylbenzimidazole + 0.025011 Peptidoglycan polymer (n-1 subunits) | cytosol | - | - | -